Transport, Outer Membrane in Bacillus testis SIT10
Subsystem of EMBL GEMs Bacillus testis SIT10, a genome-scale metabolic model of Bacillus testis SIT10. It holds 18 reactions and 2 genes.
The model file names no subsystems; reactions are grouped by the subsystem or pathway that their identifiers have in BiGG, VMH, KEGG or MetaCyc, so a group may be only a fragment of its pathway.

reaction | equation | compartment | EC | gene rule | PMID
2DHGLCNtex: Ketogluconate transport via diffusion  extracellular to periplasm | 2-Dehydro-D-gluconate [extracellular space] ⇌ 2-Dehydro-D-gluconate [periplasm] | several | - | - | -
3MBtex: 3-methylbutanoic acid transport via diffusion (extracellular to periplasm) | 3-Methylbutanoic acid [extracellular space] ⇌ 3-Methylbutanoic acid [periplasm] | several | - | WP_050614006.1 | -
4HBALDtex: 4-hydroxybenzaldehyde transport via diffusion (extracellular to periplasm) | 4-Hydroxybenzaldehyde [extracellular space] ⇌ 4-Hydroxybenzaldehyde [periplasm] | several | - | WP_050614006.1 | -
4HBZtex: 4-Hydroxybenzoate transport (extracellular) | 4-Hydroxybenzoate [extracellular space] ⇌ 4-Hydroxybenzoate [periplasm] | several | - | WP_050614006.1 | -
ASO4tex: Arsenate transporter (extracellular to periplasm) | Arsenate [extracellular space] ⇌ Arsenate [periplasm] | several | - | WP_050614006.1 | -
BTOHtex: Butanol transport via diffusion (extracellular to periplasm) | Butanol [extracellular space] ⇌ Butanol [periplasm] | several | - | WP_050614006.1 | -
BZALtex: Benzaldehyde transport via diffusion (Extra-organism to periplasm) | Benzaldehyde [periplasm] ⇌ Benzaldehyde [extracellular space] | several | - | WP_050614006.1 | -
CATECHOLtex: Catechol transport via diffusion  extracellular to periplasm | Catechol [extracellular space] ⇌ Catechol [periplasm] | several | - | - | -
CRO4tex: Cromate transport via diffusion (extracellular to periplasm) | Chromate [extracellular space] ⇌ Chromate [periplasm] | several | - | WP_050614006.1 | -
DADNtex: Deoxyadenosine transport via diffusion (extracellular to periplasm) | Deoxyadenosine [extracellular space] ⇌ Deoxyadenosine [periplasm] | several | - | - | -
DCYTtex: Deoxycytidine transport via diffusion (extracellular to periplasm) | Deoxycytidine [extracellular space] ⇌ Deoxycytidine [periplasm] | several | - | - | -
DDCAtexi: Fatty acid (dodecanoate) transport via facilitated irreversible diffusion (extracellular to periplasm) | Dodecanoate (n-C12:0) [extracellular space] → Dodecanoate (n-C12:0) [periplasm] | several | - | - | -
DURItex: Deoxyuridine transport via diffusion (extracellular to periplasm) | Deoxyuridine [extracellular space] ⇌ Deoxyuridine [periplasm] | several | - | - | -
GUAtex: Guanine transport via diffusion (extracellular to periplasm) | Guanine [extracellular space] ⇌ Guanine [periplasm] | several | - | WP_050614006.1 | -
HPAtex: 4-hydroxyphenylacetate transport via diffusion (extracellular to periplasm) | 4-Hydroxyphenylacetate [extracellular space] ⇌ 4-Hydroxyphenylacetate [periplasm] | several | - | WP_050614029.1 | -
PHEMEtiex: Protoheme transport irreversible out via diffusion (periplasm to extracellular) | Protoheme [periplasm] → Protoheme [extracellular space] | several | - | - | -
TOLtex: Toluene  outer membrane porin transport | Toluene [extracellular space] ⇌ Toluene [periplasm] | several | - | WP_050614006.1 | -
TTDCAtexi: Tetradecanoate transport via facilitated irreversible diffusion (extracellular to periplasm) | Tetradecanoate (n-C14:0) [extracellular space] → Tetradecanoate (n-C14:0) [periplasm] | several | - | - | -